A KEGG organism pathway
Organism: Burkholderia sp. KJ006 (Prokaryotes > Bacteria > Betaproteobacteria > Burkholderia)
The steps and any description are KEGG's general ones. This genome's genes are matched to them by orthology.

[Reactions]
L-Tyrosine <=> 3-(4-Hydroxyphenyl)pyruvate. L-Tyrosine + 2-Oxoglutarate <=> 3-(4-Hydroxyphenyl)pyruvate + L-Glutamate (R00734, EC 2.6.1.57, 2.6.1.9). Catalysed by histidinol-phosphate aminotransferase: MYA_2566, MYA_0345, MYA_4283; aromatic-amino-acid transaminase: MYA_2002, MYA_4334.

The pathway described above: Novobiocin biosynthesis - Burkholderia sp. KJ006
KEGG pathway buk00401
Class: Metabolism > Biosynthesis of other secondary metabolites
